Cofactor and Prosthetic Group Biosynthesis in Hungatella hathewayi DSM 13479
Subsystem of EMBL GEMs Hungatella hathewayi DSM 13479, a genome-scale metabolic model of Hungatella hathewayi DSM 13479. It holds 82 reactions and 65 genes.
The model file names no subsystems; reactions are grouped by the subsystem or pathway that their identifiers have in BiGG, VMH, KEGG or MetaCyc, so a group may be only a fragment of its pathway.

reaction | equation | compartment | EC | gene rule | PMID
Biotin synthase | Dethiobiotin + 2 Sulfur ⇌ Biotin + Hydrogen sulfide | cytosol | 2.8.1.6 | WP_085952176.1 | -
Dihydrofolate synthase | ATP + Dihydropteroate + L-Glutamate → ADP + 7,8-Dihydrofolate + H+ + Phosphate | cytosol | 6.3.2.17 | WP_006772131.1 | -
Dihydrofolate reductase | 7,8-Dihydrofolate + H+ + NADPH ⇌ NADP+ + 5,6,7,8-Tetrahydrofolate | cytosol | 1.5.1.3 | NQ487_RS08765 [WP_039893158_1] | -
Erythrose 4-phosphate dehydrogenase | D-Erythrose 4-phosphate + H2O + NAD+ ⇌ 4-Phospho-D-erythronate + 2 H+ + NADH | cytosol | 1.2.1.72 | - | -
Erythronate 4-phosphate (4per) dehydrogenase | 4-Phospho-D-erythronate + NAD+ ⇌ H+ + NADH + 2-Oxo-3-hydroxy-4-phosphobutanoate | cytosol | 1.1.1.290 | NQ487_RS21760 [WP_006776499_1] | -
O-Phospho-4-hydroxy-L-threonine:2-oxoglutarate aminotransferase | L-Glutamate + 2-Oxo-3-hydroxy-4-phosphobutanoate ⇌ 2-Oxoglutarate + O-Phospho-4-hydroxy-L-threonine | cytosol | 2.6.1.52 | serC [WP_006770649_1] | -
4-Hydroxy-L-threonine synthase | H2O + O-Phospho-4-hydroxy-L-threonine → 4-Hydroxy-L-threonine + Phosphate | cytosol | 4.2.3.1 | thrC [WP_006770933_1] | -
4-Hydroxy-L-threonine kinase | 4-Hydroxy-L-threonine + ATP → ADP + H+ + O-Phospho-4-hydroxy-L-threonine | cytosol | 2.7.1 | - | -
Pyridoxine 5'-phosphate synthase | 1-deoxy-D-xylulose 5-phosphate + NAD+ + O-Phospho-4-hydroxy-L-threonine → CO2 + H+ + 2 H2O + NADH + Pyridoxine 5'-phosphate + Phosphate | cytosol | - | pdxA [WP_022030078_1] | -
Pyridoxine 5'-phosphate oxidase | O2 + Pyridoxine 5'-phosphate → Hydrogen peroxide + Pyridoxal 5'-phosphate | cytosol | 1.4.3.5 | WP_039890998.1 | -
D-alanine transaminase | D-Alanine + Pyridoxal 5'-phosphate → Pyridoxamine 5'-phosphate + Pyruvate | cytosol | - | glyA [WP_006770765_1] | -
Hypothetical enyme | H2O + Pyridoxamine 5'-phosphate → Phosphate + Pyridoxamine | cytosol | 3.1.3.74 | WP_050797745.1 | -
Pyridoxamine kinase | ATP + Pyridoxamine → ADP + H+ + Pyridoxamine 5'-phosphate | cytosol | 2.7.1.35 | NQ487_RS15425 [WP_006775814_1] or NQ487_RS29235 [WP_039891623_1] | -
Pyridoxamine 5'-phosphate oxidase | H2O + O2 + Pyridoxamine 5'-phosphate → Hydrogen peroxide + Ammonium + Pyridoxal 5'-phosphate | cytosol | 1.4.3.5 | WP_039890998.1 | -
Alanine transaminase | L-Alanine + Pyridoxal 5'-phosphate → Pyridoxamine 5'-phosphate + Pyruvate | cytosol | - | glyA [WP_006770765_1] | -
1-deoxy-D-xylulose 5-phosphate synthase | Glyceraldehyde 3-phosphate + H+ + Pyruvate → CO2 + 1-deoxy-D-xylulose 5-phosphate | cytosol | 2.2.1.7 | - | -
1-deoxy-D-xylulose reductoisomerase | 1-deoxy-D-xylulose 5-phosphate + H+ + NADPH → 2-C-methyl-D-erythritol 4-phosphate + NADP+ | cytosol | 1.1.1.267 | NQ487_RS13815 [WP_006774696_1] | -
2-C-methyl-D-erythritol 4-phosphate cytidylyltransferase | 2-C-methyl-D-erythritol 4-phosphate + CTP + H+ → 4-(cytidine 5'-diphospho)-2-C-methyl-D-erythritol + Diphosphate | cytosol | 2.7.7.60 | - | -
4-(cytidine 5'-diphospho)-2-C-methyl-D-erythritol kinase | 4-(cytidine 5'-diphospho)-2-C-methyl-D-erythritol + ATP → 2-phospho-4-(cytidine 5'-diphospho)-2-C-methyl-D-erythritol + ADP + H+ | cytosol | 2.7.1.148 | WP_006771715.1 | -
2-C-methyl-D-erythritol 2,4-cyclodiphosphate synthase | 2-phospho-4-(cytidine 5'-diphospho)-2-C-methyl-D-erythritol → 2-C-methyl-D-erythritol 2,4-cyclodiphosphate + CMP | cytosol | 4.6.1.12 | ispF [WP_006777692_1] | -
2C-methyl-D-erythritol 2,4 cyclodiphosphate dehydratase | 2-C-methyl-D-erythritol 2,4-cyclodiphosphate + NADH → 1-hydroxy-2-methyl-2-(E)-butenyl 4-diphosphate + H2O + NAD+ | cytosol | - | WP_039894206.1 | -
1-hydroxy-2-methyl-2-(E)-butenyl 4-diphosphate reductase (dmpp) | H+ + 1-hydroxy-2-methyl-2-(E)-butenyl 4-diphosphate + NADH → Dimethylallyl diphosphate + H2O + NAD+ | cytosol | 1.17.1.2 | rpsA [WP_006775293_1] or ispH [WP_006775294_1] | -
Dimethylallyltranstransferase | Dimethylallyl diphosphate + Isopentenyl diphosphate → Geranyl diphosphate + Diphosphate | cytosol | 2.5.1.1 | WP_006771984.1 | -
Geranyltranstransferase | Geranyl diphosphate + Isopentenyl diphosphate → Farnesyl diphosphate + Diphosphate | cytosol | 2.5.1.10 | WP_006771984.1 | -
Octaprenyl pyrophosphate synthase | Farnesyl diphosphate + 5 Isopentenyl diphosphate → All-trans-Octaprenyl diphosphate + 5 Diphosphate | cytosol | 2.5.1.90 | - | -
1,4-dihydroxy-2-naphthoate octaprenyltransferase | 1,4-Dihydroxy-2-naphthoate + All-trans-Octaprenyl diphosphate → 2-Demethylmenaquinone 8 + CO2 + H+ + Diphosphate | cytosol | - | - | -
S-adenosylmethione:2-demethylmenaquinone methyltransferase | 2-Demethylmenaquinone 8 + S-Adenosyl-L-methionine → S-Adenosyl-L-homocysteine + H+ + Menaquinone 8 | cytosol | - | WP_080552316.1 | -
Undecaprenyl diphosphate synthase | Farnesyl diphosphate + 8 Isopentenyl diphosphate → 8 Diphosphate + Undecaprenyl diphosphate | cytosol | 2.5.1, 2.5.1.31, 2.5.1. | WP_022032115.1 | -
1-hydroxy-2-methyl-2-(E)-butenyl 4-diphosphate reductase (ipdp) | H+ + 1-hydroxy-2-methyl-2-(E)-butenyl 4-diphosphate + NADH → H2O + Isopentenyl diphosphate + NAD+ | cytosol | 1.17.1.2 | rpsA [WP_006775293_1] or ispH [WP_006775294_1] | -
Pyridoxal 5-phosphate phosphatase | H2O + Pyridoxal 5'-phosphate → Phosphate + Pyridoxal | cytosol | 3.1.3.74 | WP_006772585.1 or WP_006773461.1 or WP_006774233.1 or NQ487_RS09815 [WP_006777117_1] or NQ487_RS19705 [WP_039891011_1] or NQ487_RS15720 [WP_039893650_1] or WP_050797745.1 | -
Pyridoxal kinase | ATP + Pyridoxal → ADP + H+ + Pyridoxal 5'-phosphate | cytosol | 2.7.1.35 | NQ487_RS15425 [WP_006775814_1] or NQ487_RS29235 [WP_039891623_1] | -
Pyridoxine 5-phosphate phosphatase | H2O + Pyridoxine 5'-phosphate → Phosphate + Pyridoxine | cytosol | 3.1.3.74 | WP_006773461.1 or NQ487_RS15720 [WP_039893650_1] or WP_050797745.1 | -
Pyridoxine kinase | ATP + Pyridoxine → ADP + H+ + Pyridoxine 5'-phosphate | cytosol | 2.7.1.35 | NQ487_RS15425 [WP_006775814_1] or NQ487_RS29235 [WP_039891623_1] | -
GDP diphosphokinase | ATP + GDP → AMP + H+ + Guanosine 3',5'-bis(diphosphate) | cytosol | 2.7.6.5 | NQ487_RS27585 [WP_006774027_1] or NQ487_RS25220 [WP_006775277_1] | -
Guanosine-3',5'-bis(diphosphate) 3'-diphosphatase | H2O + Guanosine 3',5'-bis(diphosphate) → GDP + Diphosphate | cytosol | 3.1.7.2 | NQ487_RS27585 [WP_006774027_1] or WP_006776304.1 | -
GTP cyclohydrolase I | GTP + H2O → 2-Amino-4-hydroxy-6-(erythro-1,2,3-trihydroxypropyl)dihydropteridine triphosphate + Formate + H+ | cytosol | 3.5.4.16 | - | -
Dihydroneopterin triphosphate pyrophosphatase | 2-Amino-4-hydroxy-6-(erythro-1,2,3-trihydroxypropyl)dihydropteridine triphosphate + H2O → Dihydroneopterin monophosphate + H+ + Diphosphate | cytosol | 3.6.1.67 | NQ487_RS21055 [WP_006775337_1] or WP_006776342.1 or WP_085952174.1 | -
Dihydroneopterin monophosphate dephosphorylase | Dihydroneopterin monophosphate + H2O → Dihydroneopterin + Phosphate | cytosol | 3.6.1.- | NQ487_RS21055 [WP_006775337_1] or WP_006776342.1 | -
GTP diphosphokinase | ATP + GTP → AMP + Guanosine 3'-diphosphate 5'-triphosphate + H+ | cytosol | 2.7.6.5 | NQ487_RS25220 [WP_006775277_1] or WP_006776304.1 or NQ487_RS15710 [WP_006777063_1] | -
Guanosine 3'-diphosphate 5'-triphosphate 3'-diphosphatase | Guanosine 3'-diphosphate 5'-triphosphate + H2O → GTP + Diphosphate | cytosol | 3.1.7.2 | NQ487_RS27585 [WP_006774027_1] | -
Hydroxyethylthiazole kinase | 4-Methyl-5-(2-hydroxyethyl)-thiazole + ATP → 4-Methyl-5-(2-phosphoethyl)-thiazole + ADP + H+ | cytosol | 2.7.1.50 | thiM [WP_039891587_1] | -
Thiamine-phosphate diphosphorylase | 2-Methyl-4-amino-5-hydroxymethylpyrimidine diphosphate + 4-Methyl-5-(2-phosphoethyl)-thiazole + H+ → Diphosphate + Thiamin monophosphate | cytosol | 2.5.1.3 | thiE [WP_006773512_1] | -
Thiamine-phosphate kinase | ATP + Thiamin monophosphate → ADP + Thiamine diphosphate | cytosol | 2.7.4.16 | thiI [WP_006773416_1] | -
Hydroxymethylpyrimidine kinase (ATP) | 4-Amino-5-hydroxymethyl-2-methylpyrimidine + ATP → 4-Amino-2-methyl-5-phosphomethylpyrimidine + ADP + H+ | cytosol | 2.7.1.49 | NQ487_RS15425 [WP_006775814_1] | -
Phosphomethylpyrimidine kinase | 4-Amino-2-methyl-5-phosphomethylpyrimidine + ATP → 2-Methyl-4-amino-5-hydroxymethylpyrimidine diphosphate + ADP | cytosol | 2.7.4.7 | - | -
2-Methyl-4-amino-5-hydroxymethylpyrimidine diphosphatase | 2-Methyl-4-amino-5-hydroxymethylpyrimidine diphosphate + H2O → 4-Amino-2-methyl-5-phosphomethylpyrimidine + H+ + Phosphate | cytosol | - | WP_006772585.1 or WP_006774233.1 or NQ487_RS09815 [WP_006777117_1] | -
3-methyl-2-oxobutanoate hydroxymethyltransferase | 3-Methyl-2-oxobutanoate + H2O + 5,10-Methylenetetrahydrofolate → 2-Dehydropantoate + 5,6,7,8-Tetrahydrofolate | cytosol | 2.1.2.11 | - | -
2-dehydropantoate 2-reductase | 2-Dehydropantoate + H+ + NADPH → NADP+ + (R)-Pantoate | cytosol | 1.1.1.169 | NQ487_RS22020 [WP_006771330_1] or NQ487_RS20915 [WP_006774797_1] or WP_006776231.1 | -
Pantothenate synthase | Beta-Alanine + ATP + (R)-Pantoate → AMP + H+ + (R)-Pantothenate + Diphosphate | cytosol | 6.3.2.1 | - | -
Pantothenate kinase | ATP + (R)-Pantothenate → D-4'-Phosphopantothenate + ADP + H+ | cytosol | 2.7.1.33 | coaW [WP_006772626_1] or udk [WP_006775043_1] or NQ487_RS12820 [WP_006776719_1] | -
Phosphopantothenate-cysteine ligase | D-4'-Phosphopantothenate + CTP + L-Cysteine → N-((R)-4-Phosphopantothenoyl)-L-cysteine + CMP + H+ + Diphosphate | cytosol | 6.3.2.5 | coaBC [WP_006776718_1] | -
Phosphopantothenoylcysteine decarboxylase | N-((R)-4-Phosphopantothenoyl)-L-cysteine + H+ → CO2 + Pantetheine 4'-phosphate | cytosol | 4.1.1.36 | coaBC [WP_006776718_1] | -
Pantetheine-phosphate adenylyltransferase | ATP + H+ + Pantetheine 4'-phosphate → Dephospho-CoA + Diphosphate | cytosol | 2.7.7.3 | coaD [WP_006775048_1] | -
Dephospho-CoA kinase | ATP + Dephospho-CoA → ADP + CoA + H+ | cytosol | 2.7.1.24 | coaE [WP_039892826_1] | -
NAD diphosphatase | H2O + NAD+ → AMP + 2 H+ + NMN | cytosol | 3.6.1.9 | nudC [WP_006773719_1] or WP_039891918.1 | -
NAD kinase | ATP + NAD+ → ADP + H+ + NADP+ | cytosol | 2.7.1.23 | NQ487_RS23245 [WP_006771988_1] | -
NAD synthase (nh3) | ATP + Deamino-NAD+ + Ammonium → AMP + H+ + NAD+ + Diphosphate | cytosol | 6.3.1.5 | NQ487_RS11635 [WP_039892878_1] | -
Nicotinamidase | H2O + Nicotinamide → Nicotinate + Ammonium | cytosol | 3.5.1.19 | NQ487_RS18700 [WP_006776151_1] or WP_006776467.1 | -
Naphthoate synthase | O-Succinylbenzoyl-CoA → CoA + 1,4-Dihydroxy-2-naphthoate | cytosol | 4.1.3.36 | - | -
Riboflavin kinase | ATP + Riboflavin → ADP + FMN + H+ | cytosol | 2.7.1.26 | WP_006774676.1 | -
FMN adenylyltransferase | ATP + FMN + H+ → FAD + Diphosphate | cytosol | 2.7.7.2 | WP_006774676.1 | -
FMN reductase | FMN + H+ + NADH → Reduced FMN + NAD+ | cytosol | 1.5.1.42 | NQ487_RS23370 [WP_006771957_1] | -
Ribosylnicotinamide kinase | ATP + N Ribosylnicotinamide C11H15N2O5 → ADP + H+ + NMN | cytosol | 2.7.1.22 | NQ487_RS28445 [WP_006773436_1] | -
5'-deoxyadenosine nuclosidase | 5'-Deoxyadenosine + H2O → 5'-deoxyribose + Adenine | cytosol | - | - | -
Biotin synthase | [2Fe-2S] iron-sulfur cluster + S-Adenosyl-L-methionine + Dethiobiotin → [2Fe-1S] desulfurated iron-sulfur cluster + Biotin + 5'-Deoxyadenosine + H+ + L-Methionine | cytosol | - | - | -
ISC [2Fe-2S] regeneration | [2Fe-1S] desulfurated iron-sulfur cluster + IscS with bound sulfur + IscU scaffold protein → 4 H+ + IscS sulfur acceptor protein + IscU with bound [2Fe-2S] cluster | cytosol | - | (NQ487_RS06920 [WP_006773417_1] and nifU [WP_006775479_1]) or (nifS [WP_006775481_1] and sufU [WP_006776579_1]) | -
ISC Cysteine desulfuration | L-Cysteine + IscS sulfur acceptor protein → L-Alanine + IscS with bound sulfur | cytosol | - | NQ487_RS06920 [WP_006773417_1] or nifS [WP_006775481_1] | -
ISC [2Fe-2S] Transfer | 4 H+ + IscU with bound [2Fe-2S] cluster → [2Fe-2S] iron-sulfur cluster + IscU scaffold protein | cytosol | - | nifS [WP_006775481_1] and sufU [WP_006776579_1] | -
Coproporphyrinogen oxidase (O2 required) | Coproporphyrinogen III + 2 H+ + O2 → 2 CO2 + 2 H2O + Protoporphyrinogen IX | cytosol | 1.3.3.3 | hemZ [WP_006775279_1] | -
Protoporphyrinogen oxidase (aerobic) | 1.5 O2 + Protoporphyrinogen IX → 3 H2O + Protoporphyrin | cytosol | 1.3.3.4 | NQ487_RS03570 [WP_006773098_1] | -
Ferrochelatase | Fe2+ + Protoporphyrin → 2 H+ + Protoheme | cytosol | 4.99.1.1 | - | -
Oxygen Independent coproporphyrinogen-III oxidase | 2 S-Adenosyl-L-methionine + Coproporphyrinogen III → 2 CO2 + 2 5'-Deoxyadenosine + 2 L-Methionine + Protoporphyrinogen IX | cytosol | 1.3.99.22 | NQ487_RS02480 [WP_006771119_1] | -
Glutamate-1-semialdehyde aminotransferase | L-Glutamate 1-semialdehyde ⇌ 5-Amino-4-oxopentanoate | cytosol | 5.4.3.8 | - | -
Porphobilinogen synthase | 2 5-Amino-4-oxopentanoate → H+ + 2 H2O + Porphobilinogen | cytosol | 4.2.1.24 | - | -
Hydroxymethylbilane synthase | H2O + 4 Porphobilinogen → Hydroxymethylbilane + 4 Ammonium | cytosol | 4.3.1.8 | - | -
Uroporphyrinogen-III synthase | Hydroxymethylbilane → H2O + Uroporphyrinogen III | cytosol | 4.2.1.75 | cobA [WP_006773797_1] | -
Uroporphyrinogen methyltransferase | 2 S-Adenosyl-L-methionine + Uroporphyrinogen III → 2 S-Adenosyl-L-homocysteine + Dihydrosirohydrochlorin + H+ | cytosol | 2.1.1.107 | NQ487_RS22495 [WP_006773794_1] or cobA [WP_006773797_1] | -
Sirohydrochlorin dehydrogenase (NAD) | Dihydrosirohydrochlorin + NAD+ → H+ + NADH + Sirohydrochlorin | cytosol | 1.3.1.76 | NQ487_RS22495 [WP_006773794_1] | -
Sirohydrochlorin ferrochelatase | Fe2+ + Sirohydrochlorin → 3 H+ + Siroheme | cytosol | 4.99.1.4 | NQ487_RS22495 [WP_006773794_1] | -
Uroporphyrinogen decarboxylase (uroporphyrinogen III) | 4 H+ + Uroporphyrinogen III → 4 CO2 + Coproporphyrinogen III | cytosol | 4.1.1.37 | - | -
Glutamyl-tRNA reductase | L-Glutamyl-tRNA(Glu) + H+ + NADPH → L-Glutamate 1-semialdehyde + NADP+ + TRNA (Glu) | cytosol | 1.2.1.70 | - | -
Glutamyl-tRNA synthetase | ATP + L-Glutamate + TRNA (Glu) → AMP + L-Glutamyl-tRNA(Glu) + Diphosphate | cytosol | 6.1.1.24 | gltX [WP_039892140_1] | -

Genes: WP_006772585.1, WP_006774233.1, NQ487_RS09815, thrC, glyA, WP_080552316.1, WP_085952176.1, WP_006771715.1, hemZ, NQ487_RS02480, NQ487_RS08765, WP_006772131.1, WP_006771984.1, rpsA, ispH, NQ487_RS21055, WP_006776342.1, WP_085952174.1, coaE, NQ487_RS22020, NQ487_RS20915, WP_006776231.1, NQ487_RS13815, WP_006774676.1, NQ487_RS23370, NQ487_RS27585, NQ487_RS25220, gltX, WP_006776304.1, NQ487_RS15710, thiM, NQ487_RS15425, WP_050797745.1, NQ487_RS06920, nifU, nifS, sufU, WP_039894206.1, ispF, nudC, WP_039891918.1, NQ487_RS23245, NQ487_RS11635, NQ487_RS18700, WP_006776467.1, serC, WP_039890998.1, pdxA, WP_006773461.1, NQ487_RS15720, NQ487_RS21760, coaW, udk, NQ487_RS12820, coaBC, NQ487_RS03570, coaD, NQ487_RS29235, NQ487_RS19705, NQ487_RS28445, NQ487_RS22495, thiI, thiE, WP_022032115.1, cobA